One subsystem of Gut microbiome atlas model msp_0708, a genome-scale metabolic model of Ruminococcus sp. CAG:563 (metagenomic species pangenome msp_0708): 3 reactions.
The model file names no subsystems; reactions are grouped by the subsystem or pathway that their identifiers have in BiGG, VMH, KEGG or MetaCyc, so a group may be only a fragment of its pathway.

reaction | equation | compartment | EC | gene rule | PMID
rxn07804 | 2 NADPH + 2 H+ + Trinitrotoluene → H2O + 2 NADP + 4-Hydroxylamino-2,6-dinitrotoluene | cytosol | 1.-.-.- | - | -
rxn07807 | 2 NADH + 2 H+ + Trinitrotoluene → H2O + 2 NAD + 4-Hydroxylamino-2,6-dinitrotoluene | cytosol | 1.-.-.- | - | -
rxn07832 | 2 NADH + 2 H+ + Trinitrotoluene ⇌ H2O + 2 NAD + 2-Hydroxylamino-4,6-dinitrotoluene | cytosol | 1.-.-.- | - | -

Subsystem: Nitrotoluene degradation